halo_metacycmodel_60 (Halo-GEM): ADP-L-glycero-beta-D-manno-heptose biosynthesis
Organism: an organism that the file does not name
5 reactions and 4 genes.

reaction | equation | compartment | EC | gene rule | PMID
RXN0-4301: D-sedoheptulose 7-phosphate isomerase | Sedoheptulose7-phosphate -> D-glycero-D-manno-heptose 7-phosphate | system | 5.3.1.28 | g0368 | -
RXN0-4341: heptose 7-phosphate kinase | ATP + D-glycero-D-manno-heptose 7-phosphate -> ADP + D-glycero-beta-D-manno-heptose 1,7-bisphosphate + H+ | system | 2.7.1.167 | g1945 | -
RXN0-4361: D-glycero-beta-D-manno-heptose-1,7-bisphosphate 7-phosphatase | D-glycero-beta-D-manno-heptose 1,7-bisphosphate + H2O -> D-glycero-beta-D-manno-heptose 1-phosphate + phosphate | system | 3.1.3.82 | g1931 | -
RXN0-4342: heptose 1-phosphate adenyltransferase | ATP + D-glycero-beta-D-manno-heptose 1-phosphate + H+ -> ADP-D-glycero-beta-D-manno-heptose + diphosphate | system | 2.7.7.70 | g1945 | -
5.1.3.20-RXN: ADP-L-glycero-D-mannoheptose 6-epimerase | ADP-D-glycero-beta-D-manno-heptose -> ADP-L-glycero-beta-D-manno-heptose | system | 5.1.3.20 | g1935 | -

Genes: g1931, g1945, g0368, g1935